Propanoate metabolism in Lactiplantibacillus plantarum
Subsystem of Lactobacillus plantarum strain PC520 (Tjmoutinho/Lactobacillus), a genome-scale metabolic model of Lactiplantibacillus plantarum. It holds 8 reactions and 14 genes.
The model file names no subsystems; reactions are grouped by the subsystem or pathway that their identifiers have in BiGG, VMH, KEGG or MetaCyc, so a group may be only a fragment of its pathway.

reaction | equation | compartment | EC | gene rule | PMID
(S)-2-Methyl-3-oxopropanoyl-CoA:pyruvate carboxyltransferase | Pyruvate + D-methylmalonyl-CoA <=> Oxaloacetate + Propionyl-CoA | cytosol | 2.1.3.1 | 1590_._601_._peg_._2846 | -
Malonyl-CoA:pyruvate carboxytransferase | Pyruvate + Malonyl-CoA <=> Acetyl-CoA + Oxaloacetate | cytosol | 2.1.3.1 | 1590_._601_._peg_._2846 | -
propanoyl-CoA:formate C-propanoyltransferase | CoA + 2-Oxobutyrate <=> Formate + Propionyl-CoA | cytosol | 2.3.1.-, 2.3.1.54 | 1590_._601_._peg_._2758 or 1590_._601_._peg_._29 | -
propanoyl-CoA:phosphate propanoyltransferase | Phosphate + Propionyl-CoA <=> CoA + Propionyl phosphate | cytosol | 2.3.1.-, 2.3.1.222, 2.3.1.8 | 1590_._601_._peg_._1076 | -
ATP:propanoate phosphotransferase | ATP + Propionate <=> ADP + Propionyl phosphate | cytosol | 2.7.2.1, 2.7.2.15 | 1590_._601_._peg_._2450 or 1590_._601_._peg_._534 or 1590_._601_._peg_._620 | -
3-oxopropanoate:NADP+ oxidoreductase (CoA-malonylating) | NADP + CoA + 3-Oxopropanoate <=> NADPH + H+ + Malonyl-CoA | cytosol | 1.2.1.-, 1.2.1.18, 1.2.1.75 | 1590_._601_._peg_._2735 | -
Propane-1,3-diol:NAD+ 1-oxidoreductase | NADH + H+ + Propanal <=> NAD + Optal | cytosol | 1.1.1.1, 1.1.1.202 | 1590_._601_._peg_._3155 | -
2-Hydroxybutyrate:NAD+ oxidoreductase | NAD + 2-Hydroxybutyrate <=> NADH + H+ + 2-Oxobutyrate | cytosol | 1.1.1.27 | 1590_._601_._peg_._1352 or 1590_._601_._peg_._1490 or 1590_._601_._peg_._2550 or 1590_._601_._peg_._661 or 1590_._601_._peg_._820 | -